One subsystem of Path2Models BMID000000142106, a genome-scale metabolic model of Lawsonia intracellularis N343: 1 reaction and 2 genes.
The model assigns no subsystems; reactions are grouped by the KEGG pathway of their KEGG reaction, so a group may be only a fragment of its pathway. Arrows are two-way because the pipeline did not curate directions.

1. R08034, EC 1.12.7.2, 1.12.99.6, 1.2.7.1, 1.2.7.4, 1.2.99.2, 2.1.1.245
   2,4-Diamino-6-nitrotoluene ⇌ 2,4-Diamino-6-hydroxylaminotoluene  (intracellular)
   Genes: LAW_RS02415 or LAW_RS02420
   KEGG R08034

Genes: LAW_RS02415, LAW_RS02420

Subsystem: Nitrotoluene degradation